One subsystem of AGORA2 Salmonella enterica subsp enterica serovar Agona str 71 E 05, a genome-scale metabolic model of Salmonella enterica subsp enterica serovar Agona str 71 E 05, version 2.01: 226 reactions and 110 genes.

- ATP + Water => ADP + proton + hydrogenphosphate in the cytosol. Demand for ATP, Cytosolic, no gene assigned. MetaNetX MNXR892.
- => DNA replication in the cytosol. DNA replication, encoded by SA71_RS11350 and unknown gene and SA71_RS04190 and SA71_RS04995 and (SA71_RS09430 or WP_000918865.1) and unknown genes and SA71_RS20780 and SA71_RS19460 and SA71_RS15970 and unknown genes and (SA71_RS10260 or WP_001281271.1) and SA71_RS12605 and SA71_RS18510 and SA71_RS13835 and SA71_RS00105 and (WP_000059093.1 or SA71_RS19465) and unknown genes and (SA71_RS19450 or WP_000072046.1) and SA71_RS00070 and SA71_RS19205.
- => Protein biosynthesis in the cytosol. Protein biosynthesis, encoded by SA71_RS21910 and SA71_RS21985 and SA71_RS21880 and SA71_RS08990 and SA71_RS21850 and SA71_RS19470 and SA71_RS07945 and SA71_RS03050 and SA71_RS21970 and SA71_RS21975 and SA71_RS22730 and SA71_RS21890 and SA71_RS08780 and SA71_RS21230 and SA71_RS21635 and (SA71_RS04120 or SA71_RS21960) and unknown gene and SA71_RS06245 and SA71_RS21870 and SA71_RS21900 and SA71_RS04450 and SA71_RS21885 and (SA71_RS18505 or SA71_RS04115) and SA71_RS21925 and SA71_RS21875 and SA71_RS09435 and SA71_RS09095 and SA71_RS06240 and SA71_RS21895 and SA71_RS21920 and SA71_RS16020 and SA71_RS05005 and SA71_RS07575 and SA71_RS21930 and SA71_RS08785 and SA71_RS16325 and SA71_RS14320 and SA71_RS06250 and SA71_RS21860 and SA71_RS00850 and SA71_RS05685 and SA71_RS21965 and SA71_RS20755 and SA71_RS21855 and SA71_RS11125 and SA71_RS21940 and SA71_RS08985 and SA71_RS21865 and SA71_RS12320 and SA71_RS06235 and SA71_RS20855 and SA71_RS21950 and unknown gene and SA71_RS07950 and SA71_RS21905 and (SA71_RS22595 or SA71_RS18745) and SA71_RS21935 and SA71_RS02305 and SA71_RS20635 and SA71_RS21640 and SA71_RS06260 and unknown gene and SA71_RS21650 and SA71_RS22735 and (WP_001285165.1 or SA71_RS22020) and SA71_RS12305 and SA71_RS14910 and SA71_RS07570 and SA71_RS21915 and SA71_RS11085 and SA71_RS20650 and unknown gene and SA71_RS16330 and SA71_RS01970 and SA71_RS21945 and SA71_RS22725 and SA71_RS17365.
- => RNA transcription in the cytosol. RNA transcription, encoded by (WP_000239725.1 or SA71_RS19475) and SA71_RS21980 and (WP_001031038.1 or SA71_RS09075) and SA71_RS02495 and unknown gene and SA71_RS14615 and (SA71_RS09425 or WP_001120159.1) and unknown gene and SA71_RS22715 and SA71_RS12310 and unknown gene and SA71_RS09460 and SA71_RS22720.
Boundary reactions, cytosol, leaves the system: 4-Hydroxy-benzyl alcohol; 5-deoxyribose; 5-Methylthio-D-ribose; S-Adenosyl-4-methylthio-2-oxobutanoate; Hydroquinone; Sodium; Biotin; 5-Deoxyadenosine; [ThiS protein].
Boundary reactions, cytosol, both ways: 4,5-dihydroxy-2,3-pentanedione; Produced biomass; Peptidoglycan polymer (n-1 subunits); 5,6-Dimethylbenzimidazole; Sulfur; Thiocarboxy-[ThiS protein].
Boundary reactions, extracellular space, both ways: (S)-propane-1,2-diol; 1,5-Diaminopentane; 2-Dehydro-3-deoxy-D-gluconate; 2-Demethylmenaquinone 8; (3,4-dihydroxyphenyl)acetate; L-dopa; 3-Hydroxyphenylacetate; 4-Aminobutanoate; 5-Aminosalicylic Acid (Mesalamine); 5-Fluorouracil; 7-Aminoclonazepam; chenodeoxycholate; Acetate; N-Acetyl-5-Aminosalicylic Acid; Acetaldehyde; N-acetyl-D-glucosamine; N-Acetylisoniazid; N-acetylneuraminate; Adenine; Adenosine; Adenosylcobalamin; 2-Oxoglutarate; D-alanine; L-alanine; L-alanyl-L-aspartate; L-alanyl-L-glutamine; L-alanyl-L-glutamate; L-alanylglycine; L-alanyl-L-histidine; L-alanyl-L-leucine; L-alanyl-L-threonine; Allantoin; 7-Amino Nitrozepam; L-arabinose; Arabinotriose; Arbutin; L-arginine; L-aspartate; benzoate; Benzamide; calcium(2+); Cob(I)alamin; Cob(II)alamin; Cadmium; L-cysteinylglycine; Chloramphenicol; Cholate; Citrate; Chloride; Carbon dioxide; Co2+; L-Carnitine; cytosine; crotonobetaine; Cu2+; L-cysteine; Cytidine; Clonazepam; 2-deoxyadenosine; deoxycholic acid; Deoxycytidine; Gemcitabine; 2,2-Difluorodeoxyuridine; glycochenodeoxycholate; Deoxyguanosine; Deoxyinosine; Dimethyl sulfide; Dimethyl sulfoxide; Dopamine; 2-deoxy-D-ribose; Deoxyuridine; Ethanolamine; Ethanol; 5-Fluorocytosine; Fe2+; Fe3+; Ferrichrome; Formate; D-Fructose; L-Fucose 1-phosphate; L-fucose; Fumarate; D-Glucose 6-phosphate; D-Galactose; D-Galactarate; galactitol; D-Galacturonate; D-Glucosamine; gamma-butyrobetaine; glycolaldehyde; glycocholate; D-glucose; D-gluconate; D-glucarate(2-); D-glucuronate; L-glutamine; L-glutamate; Glycine; Glycyl-L-asparagine; Glycyl-L-aspartate; glycine betaine; Glycerol; Glycerol 3-phosphate; Gly-Cys; Glycyl-L-glutamine; Glycyl-L-glutamate; Glycylleucine; Glycyl-L-methionine; Glycylphenylalanine; Glycylproline; Glycyl-L-tyrosine; Guanosine; proton; Water; Hydrogen sulfide; Hexadecanoate (n-C16:0); Hg2+; L-histidine; Hypoxanthine; L-Idonate; L-isoleucine; myo-inositol; Inosine; Isoniazid; potassium; D-lactate; L-lactate; L-leucine; L-lysine; L-malate; Maltose; Maltohexaose; maltotriose; D-Mannose; D-Mannose 6-phosphate; mannotriose (beta-1,4); Melibiose; methanol; D-Methionine; L-methionine; L-methionyl-L-alanine; L-methionine-R-sulfoxide; L-Methionine Sulfoxide; magnesium; Mn2+; D-Mannitol; Menaquinone 8; Sodium; Nitrosochloramphenicol; Ammonium.
Boundary reactions, extracellular space, both ways: nickel; NMN; Nitrite; Nitrate; Nitrazepam, Benzalin, Neozepam; O2; Oxaloacetate; octadecanoate (n-C18:0); Ornithine; oxalate(2-); Lead; p-Cresol; L-phenylalanine; Protoheme; hydrogenphosphate; Pimelate; (R)-Pantothenate; Propionate; Diphosphate; Phenylpropanoate; L-proline; Putrescine; Pyruvate; D-ribose; L-Rhamnose; Salicin; D-glucitol; selenate; selenite; D-serine; L-serine; Siroheme; sulfate; Spermidine; Succinate; Sucrose; Taurine; taurocholate; taurochenodeoxycholate; Taurodeoxycholic acid; Thiamin; L-threonine; Thymidine; trimethylamine; Trimethylamine N-oxide; Trehalose; L-tryptophan; thiosulfate(2-); tetradecanoate (n-C14:0); L-tyrosine; uracil; Uridine; L-valine; Xanthine; xanthosine; aldehydo-D-xylose; Zinc.

Genes: SA71_RS11350, SA71_RS04190, SA71_RS04995, SA71_RS09430, WP_000918865.1, SA71_RS20780, SA71_RS19460, SA71_RS15970, SA71_RS10260, WP_001281271.1, SA71_RS12605, SA71_RS18510, SA71_RS13835, SA71_RS00105, WP_000059093.1, SA71_RS19465, SA71_RS19450, WP_000072046.1, SA71_RS00070, SA71_RS19205, SA71_RS21910, SA71_RS21985, SA71_RS21880, SA71_RS08990, SA71_RS21850, SA71_RS19470, SA71_RS07945, SA71_RS03050, SA71_RS21970, SA71_RS21975, SA71_RS22730, SA71_RS21890, SA71_RS08780, SA71_RS21230, SA71_RS21635, SA71_RS04120, SA71_RS21960, SA71_RS06245, SA71_RS21870, SA71_RS21900, SA71_RS04450, SA71_RS21885, SA71_RS18505, SA71_RS04115, SA71_RS21925, SA71_RS21875, SA71_RS09435, SA71_RS09095, SA71_RS06240, SA71_RS21895, SA71_RS21920, SA71_RS16020, SA71_RS05005, SA71_RS07575, SA71_RS21930, SA71_RS08785, SA71_RS16325, SA71_RS14320, SA71_RS06250, SA71_RS21860, SA71_RS00850, SA71_RS05685, SA71_RS21965, SA71_RS20755, SA71_RS21855, SA71_RS11125, SA71_RS21940, SA71_RS08985, SA71_RS21865, SA71_RS12320, SA71_RS06235, SA71_RS20855, SA71_RS21950, SA71_RS07950, SA71_RS21905, SA71_RS22595, SA71_RS18745, SA71_RS21935, SA71_RS02305, SA71_RS20635, SA71_RS21640, SA71_RS06260, SA71_RS21650, SA71_RS22735, WP_001285165.1, SA71_RS22020, SA71_RS12305, SA71_RS14910, SA71_RS07570, SA71_RS21915, SA71_RS11085, SA71_RS20650, SA71_RS16330, SA71_RS01970, SA71_RS21945, SA71_RS22725, SA71_RS17365, WP_000239725.1, SA71_RS19475, SA71_RS21980, WP_001031038.1, SA71_RS09075, SA71_RS02495, SA71_RS14615, SA71_RS09425, WP_001120159.1, SA71_RS22715, SA71_RS12310, SA71_RS09460, SA71_RS22720

Subsystem: Exchange/demand reaction